Results_151006_Aerobic_0.25_iMM904_NADcorrected_1127_FTHFLm_g_m_n_c (tlawrence3/Tasmanian-Devil): Threonine and Lysine Metabolism
Organism: Saccharomyces cerevisiae S288C
4 reactions and 3 genes.
The model file names no subsystems; reactions are grouped by the subsystem or pathway that their identifiers have in BiGG, VMH, KEGG or MetaCyc, so a group may be only a fragment of its pathway.

- L_Homoserine -> O Phospho L homoserine in the cytosol. Homoserine kinase (EC 2.7.1.39), encoded by THR1.
- O Phospho L homoserine -> L_Threonine in the cytosol. Threonine synthase (EC 4.2.3.1), encoded by THR4.
- L_Threonine -> 2_Oxobutanoate in the mitochondrion. L threonine deaminase  mitochondrial (EC 4.3.1.19), encoded by ILV1.
- 2_Oxobutanoate + Coenzyme_A -> CO2 + Propanoyl_CoA in the mitochondrion. 2 Oxobutanoate dehydrogenase, no gene assigned.

Genes: THR1, ILV1, THR4